Cardiolipin Biosynthesis CL(10:0/a-17:0/i-19:0/i-24:0) (SMP0180055, PW181747)

Organism: Homo sapiens
Category: Metabolite Pathway / Metabolic

Reactions among these elements:
1. Dihydroxyacetone phosphate + NADH => Glycerol 3-phosphate + NAD; catalyst: Glycerol-3-phosphate dehydrogenase [NAD(+)], cytoplasmic (GPD1)
2. Decanoyl-CoA + Glycerol 3-phosphate => Coenzyme A + LysoPA(10:0/0:0); catalyst: Glycerol-3-phosphate acyltransferase (GPAM), glycerol-3-phosphate acyltransferase
3. LysoPA(10:0/0:0) + Anteisoheptadecanoyl-CoA => Coenzyme A + PA(10:0/a-17:0); catalyst: 1-Acyl-sn-glycerol-3-phosphate acyltransferase epsilon

Proteins:
Glycerol-3-phosphate dehydrogenase [NAD(+)], cytoplasmic (GPD1, P21695); 1-Acyl-sn-glycerol-3-phosphate acyltransferase epsilon (AGPAT5, Q9NUQ2); Phosphatidate cytidylyltransferase 2 (CDS2, O95674); CDP-diacylglycerol--glycerol-3-phosphate 3-phosphatidyltransferase, mitochondrial (PGS1, Q32NB8); Phosphatidylglycerophosphatase and protein-tyrosine phosphatase 1 (PTPMT1, Q8WUK0); Cardiolipin synthase (CRLS1, Q9UJA2); Glycerol-3-phosphate acyltransferase

Genes in the diagram:
GPAM

Metabolites:
Anteisoheptadecanoyl-CoA; CDP-DG(i-19:0/i-24:0); Coenzyme A; Cytidine monophosphate; Cytidine triphosphate; Decanoyl-CoA; Dihydroxyacetone phosphate; Glycerol 3-phosphate; Hydrogen Ion; LysoPA(10:0/0:0); NAD; NADH; PA(10:0/a-17:0); PG(16:0/16:0); Phosphate; Pyrophosphate; Water

Description:
Cardiolipin (CL) is an important component of the inner mitochondrial membrane where it constitutes about 20% of the total lipid composition. It is essential for the optimal function of numerous enzymes that are involved in mitochondrial energy metabolism (Wikipedia). Cardiolipin biosynthesis occurs mainly in the mitochondria, but there also exists an alternative synthesis route for CDP-diacylglycerol that takes place in the endoplasmic reticulum. This second route may supplement this pathway. All membrane-localized enzymes are coloured dark green in the image. First, dihydroxyacetone phosphate (or glycerone phosphate) from glycolysis is used by the cytosolic enzyme glycerol-3-phosphate dehydrogenase [NAD(+)] to synthesize sn-glycerol 3-phosphate. Second, the mitochondrial outer membrane enzyme glycerol-3-phosphate acyltransferase esterifies an acyl-group to the sn-1 position of sn-glycerol 3-phosphate to form 1-acyl-sn-glycerol 3-phosphate (lysophosphatidic acid or LPA). Third, the enzyme 1-acyl-sn-glycerol-3-phosphate acyltransferase converts LPA into phosphatidic acid (PA or 1,2-diacyl-sn-glycerol 3-phosphate) by esterifying an acyl-group to the sn-2 position of the glycerol backbone. PA is then transferred to the inner mitochondrial membrane to continue cardiolipin synthesis. Fourth, magnesium-dependent phosphatidate cytidylyltransferase catalyzes the conversion of PA into CDP-diacylglycerol. Fifth, CDP-diacylglycerol--glycerol-3-phosphate 3-phosphatidyltransferase synthesizes phosphatidylglycerophosphate (PGP). Sixth, phosphatidylglycerophosphatase and protein-tyrosine phosphatase dephosphorylates PGP to form phosphatidylglycerol (PG). Last, cardiolipin synthase catalyzes the synthesis of cardiolipin by transferring a phosphatidyl group from a second CDP-diacylglycerol to PG. It requires a divalent metal cation cofactor.

References:
PMID 16678169, PMID 21173190, PMID 22409430, PMID 18238778, PMID 24549054, PMID 7772607, PMID 14702039, PMID 17974005